Transport, extracellular in Rubrobacter xylanophilus DSM 9941
Subsystem of EMBL GEMs Rubrobacter xylanophilus DSM 9941, a genome-scale metabolic model of Rubrobacter xylanophilus DSM 9941. It holds 36 reactions and 26 genes.
The model file names no subsystems; reactions are grouped by the subsystem or pathway that their identifiers have in BiGG, VMH, KEGG or MetaCyc, so a group may be only a fragment of its pathway.

reaction | equation | compartment | EC | gene rule | PMID
4 aminobutyrate reversible transport in via proton symport | 4-Aminobutanoate [extracellular space] + H+ [extracellular space] ⇌ 4-Aminobutanoate [cytosol] + H+ [cytosol] | several | - | WP_011565722.1 | -
Acetoacetate transport via proton symport | Acetoacetate [extracellular space] + H+ [extracellular space] ⇌ Acetoacetate [cytosol] + H+ [cytosol] | several | - | WP_011565359.1 | -
Acetaldehyde reversible transport | Acetaldehyde [extracellular space] ⇌ Acetaldehyde [cytosol] | several | - | none (spontaneous) | -
L arganine reversible transport via proton symport | L-Arginine [extracellular space] + H+ [extracellular space] → L-Arginine [cytosol] + H+ [cytosol] | several | - | WP_011564975.1 | -
ARGtiDF | L-Arginine [extracellular space] ⇌ L-Arginine [cytosol] | several | - | WP_011564081.1 | -
Butyrate transport via proton symport, reversible | Butyrate (n-C4:0) [extracellular space] + H+ [extracellular space] ⇌ Butyrate (n-C4:0) [cytosol] + H+ [cytosol] | several | - | WP_011565359.1 | -
Benzoate transport (diffusion) | Benzoate [extracellular space] ⇌ Benzoate [cytosol] | several | - | none (spontaneous) | -
CO2 transporter via diffusion | CO2 [extracellular space] ⇌ CO2 [cytosol] | several | - | none (spontaneous) | -
Deoxyadenosine transport in via proton symport | Deoxyadenosine [extracellular space] + H+ [extracellular space] → Deoxyadenosine [cytosol] + H+ [cytosol] | several | - | WP_011565967.1 | -
Deoxyinosine transport in via proton symport | Deoxyinosine [extracellular space] + H+ [extracellular space] → Deoxyinosine [cytosol] + H+ [cytosol] | several | - | - | -
D lactate transport via proton symport | H+ [extracellular space] + D-Lactate [extracellular space] ⇌ H+ [cytosol] + D-Lactate [cytosol] | several | - | WP_083759951.1 | -
Deoxyribose transport via ABC system | ATP [cytosol] + H2O [cytosol] + Deoxyribose [extracellular space] → ADP [cytosol] + H+ [cytosol] + Phosphate [cytosol] + Deoxyribose [cytosol] | several | - | WP_011563933.1 and WP_011563935.1 and WP_011564662.1 and WP_083760153.1 | -
L-fucose transport via proton symport | L-Fucose [extracellular space] + H+ [extracellular space] ⇌ L-Fucose [cytosol] + H+ [cytosol] | several | - | - | -
Guanosine transport in via proton symport | Guanosine [extracellular space] + H+ [extracellular space] → Guanosine [cytosol] + H+ [cytosol] | several | - | WP_011565967.1 | -
Guanine reversible transport via proton symport | Guanine [extracellular space] + H+ [extracellular space] → Guanine [cytosol] + H+ [cytosol] | several | - | WP_011565881.1 | -
H2O transport via diffusion | H2O [extracellular space] ⇌ H2O [cytosol] | several | - | none (spontaneous) | -
H2St | Hydrogen sulfide [extracellular space] ⇌ Hydrogen sulfide [cytosol] | several | - | none (spontaneous) | -
Hypoxanthine reversible transport via proton symport | H+ [extracellular space] + Hypoxanthine [extracellular space] → H+ [cytosol] + Hypoxanthine [cytosol] | several | - | WP_011565881.1 | -
Potassium reversible transport  via proton symport | H+ [extracellular space] + Potassium [extracellular space] → H+ [cytosol] + Potassium [cytosol] | several | - | WP_011564252.1 or WP_011564254.1 | -
Lactose transport via proton symport | H+ [extracellular space] + Lactose [extracellular space] ⇌ H+ [cytosol] + Lactose [cytosol] | several | - | - | -
L lactate reversible transport via proton symport | H+ [extracellular space] + L-Lactate [extracellular space] ⇌ H+ [cytosol] + L-Lactate [cytosol] | several | - | WP_011565349.1 or WP_083759951.1 | -
LYStiDF | L-Lysine [extracellular space] ⇌ L-Lysine [cytosol] | several | - | WP_011564081.1 | -
Sodium proton antiporter  HNA is 11 | Sodium [cytosol] + H+ [extracellular space] → H+ [cytosol] + Sodium [extracellular space] | several | - | WP_011564774.1 or WP_011566054.1 or WP_011566057.1 or WP_011566059.1 or WP_011566060.1 | -
Ammonia reversible transport | Ammonium [extracellular space] ⇌ Ammonium [cytosol] | several | - | WP_011564980.1 (can also be spontaneous) | -
O2 transport  diffusion | O2 [extracellular space] ⇌ O2 [cytosol] | several | - | none (spontaneous) | -
Phosphate reversible transport via symport | H+ [extracellular space] + Phosphate [extracellular space] ⇌ H+ [cytosol] + Phosphate [cytosol] | several | - | WP_011563147.1 | -
Pantothenate reversible transport via proton symport | H+ [extracellular space] + (R)-Pantothenate [extracellular space] ⇌ H+ [cytosol] + (R)-Pantothenate [cytosol] | several | - | WP_011563140.1 | -
Pantothenate sodium symporter | Sodium [extracellular space] + (R)-Pantothenate [extracellular space] ⇌ Sodium [cytosol] + (R)-Pantothenate [cytosol] | several | - | WP_011563565.1 | -
L proline reversible transport via proton symport | H+ [extracellular space] + L-Proline [extracellular space] ⇌ H+ [cytosol] + L-Proline [cytosol] | several | - | WP_011563456.1 or WP_011563565.1 or WP_011566070.1 or WP_049761515.1 | -
Pyridoxine transport via diffusion | Pyridoxine [extracellular space] ⇌ Pyridoxine [cytosol] | several | - | - | -
Pyruvate transport in via proton symport | H+ [extracellular space] + Pyruvate [extracellular space] ⇌ H+ [cytosol] + Pyruvate [cytosol] | several | - | WP_011565349.1 | -
Spermidine transport out via proton antiport | Spermidine [cytosol] + H+ [extracellular space] → H+ [cytosol] + Spermidine [extracellular space] | several | - | - | -
Thiamine transport in via proton symport | H+ [extracellular space] + Thiamin [extracellular space] → H+ [cytosol] + Thiamin [cytosol] | several | - | - | -
Xanthosine transport in via proton symport | H+ [extracellular space] + Xanthosine [extracellular space] ⇌ H+ [cytosol] + Xanthosine [cytosol] | several | - | WP_011565967.1 | -
Ornithine transport via diffusion | Ornithine [extracellular space] ⇌ Ornithine [cytosol] | several | - | WP_011564081.1 | -
Putrescine/ornithine antiporter | Ornithine [cytosol] + Putrescine [extracellular space] ⇌ Putrescine [cytosol] + Ornithine [extracellular space] | several | - | WP_011565722.1 | -